103817.8 (emmamglass/ProbioticsAndWomensHealth): Fatty acid biosynthesis
Organism: Janibacter terrae
41 reactions and 36 genes.
The model file names no subsystems; reactions are grouped by the subsystem or pathway that their identifiers have in BiGG, VMH, KEGG or MetaCyc, so a group may be only a fragment of its pathway.
Gene identifiers with a prefix, such as jte:ASJ30_11460, appear to be sequence matches in KEGG and can belong to other species.

- Acetyl-CoA + ATP + H2CO3 => Malonyl-CoA + ADP + Phosphate + H+ in the cytosol. ACCOACr (EC 6.4.1.2), encoded by jte:ASJ30_11460 or lfr:LC40_0226 or jte:ASJ30_09335 or jte:ASJ30_16195.
- H+ + Malonyl-CoA + ACP <=> CoA + Malonyl-acyl-carrierprotein- in the cytosol. FabD (EC 2.3.1.39, 2.3.1.85, 2.3.1.86), encoded by ccn:H924_10500 or jte:ASJ30_09315.
- Butyryl-ACP + Malonyl-acyl-carrierprotein- <=> CO2 + 3-Oxohexanoyl-[acp] + ACP in the cytosol. 3-oxo-hexanoyl-[acyl-carrier protein] synthase (EC 2.3.1.179, 2.3.1.180, 2.3.1.41), encoded by jte:ASJ30_09330 or ccn:H924_10500.
- D-3-Hydroxyhexanoyl-[acp] + NADP <=> NADPH + 3-Oxohexanoyl-[acp] in the cytosol. 3-Hydroxyhexanoyl-[Acyl-Carrier Protein] Reductase (EC 1.1.1.100, 2.3.1.85, 2.3.1.86), encoded by dwd:DSCW_59060 or ccn:H924_10500 or rhod:AOT96_05900 or jli:EXU32_00240 or jte:ASJ30_12720 or jte:ASJ30_07170 or gob:Gobs_0347 or jte:ASJ30_09675 or teh:GKE56_04250 or dwd:DSCW_59070 or hqi:H9L05_06265 or jte:ASJ30_02585 or amx:AM2010_2136.
- Myristoyl-ACP + Malonyl-acyl-carrierprotein- <=> 3-oxohexadecanoyl-acp + CO2 + ACP in the cytosol. 3-oxoacyl-[acyl-carrier-protein] synthase (EC 2.3.1.179, 2.3.1.180, 2.3.1.41), encoded by jte:ASJ30_09330 or ccn:H924_10500.
- R-3-hydroxypalmitoyl-acyl-carrierprotein- + NADP + 2 H+ <=> NADPH + 3-oxohexadecanoyl-acp in the cytosol. (3R)-3-Hydroxypalmitoyl-[acyl-carrier-protein]:NADP+ oxidoreductase (EC 1.1.1.100, 2.3.1.85, 2.3.1.86), encoded by dwd:DSCW_59060 or ccn:H924_10500 or rhod:AOT96_05900 or jli:EXU32_00240 or jte:ASJ30_12720 or jte:ASJ30_07170 or gob:Gobs_0347 or jte:ASJ30_09675 or teh:GKE56_04250 or dwd:DSCW_59070 or hqi:H9L05_06265 or jte:ASJ30_02585 or amx:AM2010_2136.
- Octanoyl-ACP + Malonyl-acyl-carrierprotein- <=> 3-oxodecanoyl-acp + CO2 + ACP in the cytosol. 3-oxo-decanoyl-[acyl-carrier protein] synthase (EC 2.3.1.179, 2.3.1.180, 2.3.1.41), encoded by jte:ASJ30_09330 or ccn:H924_10500.
- (R)-3-Hydroxydecanoyl-[acyl-carrier protein] + NADP <=> NADPH + H+ + 3-oxodecanoyl-acp in the cytosol. (3R)-3-Hydroxydecanoyl-[acyl-carrier-protein]:NADP+ oxidoreductase (EC 1.1.1.100, 2.3.1.85, 2.3.1.86), encoded by dwd:DSCW_59060 or ccn:H924_10500 or rhod:AOT96_05900 or jli:EXU32_00240 or jte:ASJ30_12720 or jte:ASJ30_07170 or gob:Gobs_0347 or jte:ASJ30_09675 or teh:GKE56_04250 or dwd:DSCW_59070 or hqi:H9L05_06265 or jte:ASJ30_02585 or amx:AM2010_2136.
- Dodecanoyl-ACP + Malonyl-acyl-carrierprotein- <=> 3-oxotetradecanoyl-acp + CO2 + ACP in the cytosol. Beta-Ketoacyl-Acp Synthetase (EC 2.3.1.179, 2.3.1.180, 2.3.1.41), encoded by jte:ASJ30_09330 or ccn:H924_10500.
- HMA + NADP <=> NADPH + 3-oxotetradecanoyl-acp in the cytosol. 3-Oxo-Meristoyl-[Acyl-Carrier Protein] Reductase (EC 1.1.1.100, 2.3.1.85, 2.3.1.86), encoded by dwd:DSCW_59060 or ccn:H924_10500 or rhod:AOT96_05900 or jli:EXU32_00240 or jte:ASJ30_12720 or jte:ASJ30_07170 or gob:Gobs_0347 or jte:ASJ30_09675 or teh:GKE56_04250 or dwd:DSCW_59070 or hqi:H9L05_06265 or jte:ASJ30_02585 or amx:AM2010_2136.
- H+ + Hexanoyl-ACP + Malonyl-acyl-carrierprotein- <=> 3-oxooctanoyl-acp + CO2 + ACP in the cytosol. 3-oxo-octanoyl-[acyl-carrier protein] synthase (EC 2.3.1.179, 2.3.1.180, 2.3.1.41), encoded by jte:ASJ30_09330 or ccn:H924_10500.
- (R)-3-Hydroxyoctanoyl-[acyl-carrier protein] + NADP <=> NADPH + H+ + 3-oxooctanoyl-acp in the cytosol. (3R)-3-Hydroxyoctanoyl-[acyl-carrier-protein]:NADP+ oxidoreductase (EC 1.1.1.100, 2.3.1.85, 2.3.1.86), encoded by dwd:DSCW_59060 or ccn:H924_10500 or rhod:AOT96_05900 or jli:EXU32_00240 or jte:ASJ30_12720 or jte:ASJ30_07170 or gob:Gobs_0347 or jte:ASJ30_09675 or teh:GKE56_04250 or dwd:DSCW_59070 or hqi:H9L05_06265 or jte:ASJ30_02585 or amx:AM2010_2136.
- Acetyl-ACP + Malonyl-acyl-carrierprotein- <=> Acetoacetyl-ACP + CO2 + ACP in the cytosol. Acetoacetyl-[Acyl-Carrier Protein] Synthase (EC 2.3.1.179, 2.3.1.180, 2.3.1.41), encoded by jte:ASJ30_09330 or ccn:H924_10500.
- (R)-3-Hydroxybutanoyl-[acyl-carrier protein] + NADP <=> NADPH + Acetoacetyl-ACP in the cytosol. (3R)-3-Hydroxybutanoyl-[acyl-carrier protein]:NADP+ oxidoreductase (EC 1.1.1.100, 2.3.1.85, 2.3.1.86), encoded by dwd:DSCW_59060 or ccn:H924_10500 or rhod:AOT96_05900 or jli:EXU32_00240 or jte:ASJ30_12720 or jte:ASJ30_07170 or gob:Gobs_0347 or jte:ASJ30_09675 or teh:GKE56_04250 or dwd:DSCW_59070 or hqi:H9L05_06265 or jte:ASJ30_02585 or amx:AM2010_2136.
- Decanoyl-ACP + Malonyl-acyl-carrierprotein- <=> 3-oxododecanoyl-acp + CO2 + ACP in the cytosol. 3-oxo-dodecanoyl-[acyl-carrier protein] synthase (EC 2.3.1.179, 2.3.1.180, 2.3.1.41), encoded by jte:ASJ30_09330 or ccn:H924_10500.
- D-3-Hydroxydodecanoyl-[acp] + NADP <=> NADPH + 3-oxododecanoyl-acp in the cytosol. 3-Oxo-Dodecanoyl-[Acyl-Carrier Protein] Reductase (EC 1.1.1.100, 2.3.1.85, 2.3.1.86), encoded by dwd:DSCW_59060 or ccn:H924_10500 or rhod:AOT96_05900 or jli:EXU32_00240 or jte:ASJ30_12720 or jte:ASJ30_07170 or gob:Gobs_0347 or jte:ASJ30_09675 or teh:GKE56_04250 or dwd:DSCW_59070 or hqi:H9L05_06265 or jte:ASJ30_02585 or amx:AM2010_2136.
- hexadecanoyl-acp + H+ + Malonyl-acyl-carrierprotein- <=> 3-Oxostearoyl-[acp] + CO2 + ACP in the cytosol. 3-Oxoacyl-[Acyl-Carrier-Protein] Synthase Homolog (EC 2.3.1.-, 2.3.1.179, 2.3.1.41), encoded by jte:ASJ30_09330 or ccn:H924_10500.
- Acetyl-CoA + ACP <=> CoA + Acetyl-ACP in the cytosol. 3-oxoacyl-[acyl-carrier-protein] synthase III, beta-ketoacyl-ACP synthase III / 3-ketoacyl-acyl carrier protein synthase III (KAS III) (EC 2.3.1.179, 2.3.1.180, 2.3.1.38), encoded by ccn:H924_10500.
- H2O + hexadecanoyl-acp <=> Palmitate + ACP in the cytosol. Oleoyl-[acyl-carrier-protein] hydrolase (EC 2.3.1.85, 3.1.2.14), no gene assigned.
- ATP + CoA + Palmitate => PPi + AMP + Palmitoyl-CoA + H+ in the cytosol. Acyl-Coenzyme A Ligase (EC 6.2.1.3), encoded by jte:ASJ30_15445 or prs:B9H02_08750 or mshg:MSG_00411 or bli:BL01325 or jte:ASJ30_06620 or hjt:DVR14_18855 or jte:ASJ30_05485 or jli:EXU32_03390 or bsol:FSW04_11620 or mva:Mvan_0943 or jte:ASJ30_02625 or jte:ASJ30_13670 or jte:ASJ30_04515 or pdx:Psed_1587 or jte:ASJ30_02595 or dpc:A6048_03325.
- (R)-3-Hydroxyoctanoyl-[acyl-carrier protein] <=> (2E)-Octenoyl-[acp] + H2O in the cytosol. Fatty-Acid Synthase (EC 2.3.1.85, 2.3.1.86, 4.2.1.58), encoded by ccn:H924_10500.
- NAD + Octanoyl-ACP <=> NADH + H+ + (2E)-Octenoyl-[acp] in the cytosol. Trans Oct-2-Enoyl-[Acp] Reductase (EC 1.3.1.9, 2.3.1.86), encoded by ccn:H924_10500 or ami:Amir_4851.
- NADPH + H+ + (2E)-Octenoyl-[acp] <=> NADP + Octanoyl-ACP in the cytosol. Enoyl-[Acyl-Carrier-Protein] Reductase (Nadph) (N-C8:0) (EC 1.3.1.10, 1.3.1.39, 2.3.1.85), encoded by ami:Amir_4851.
- HMA <=> (2E)-Tetradecenoyl-[acp] + H2O in the cytosol. Fatty-Acid Synthase (EC 2.3.1.85, 2.3.1.86, 4.2.1.59), encoded by ccn:H924_10500.
- NAD + Myristoyl-ACP <=> NADH + 2 H+ + (2E)-Tetradecenoyl-[acp] in the cytosol. C-acyltransferase(decarboxylating, oxoacyl- and enoyl-reducing) (EC 1.3.1.9, 2.3.1.86), encoded by ccn:H924_10500 or ami:Amir_4851.
- NADP + Myristoyl-ACP <=> NADPH + 2 H+ + (2E)-Tetradecenoyl-[acp] in the cytosol. C-acyltransferase(decarboxylating, oxoacyl- and enoyl-reducing and (EC 1.3.1.10, 2.3.1.85), encoded by ami:Amir_4851.
- D-3-Hydroxyhexanoyl-[acp] <=> H2O + (2E)-Hexenoyl-[acp] in the cytosol. Fatty-Acid Synthase (EC 2.3.1.85, 2.3.1.86, 4.2.1.58), encoded by ccn:H924_10500.
- NAD + Hexanoyl-ACP <=> (2E)-Hexenoyl-[acp] + NADH + H+ in the cytosol. Trans Hex-2-Enoyl-[Acp]-Reductase (EC 1.3.1.9, 2.3.1.86), encoded by ccn:H924_10500 or ami:Amir_4851.
- NADPH + H+ + (2E)-Hexenoyl-[acp] <=> NADP + Hexanoyl-ACP in the cytosol. Enoyl-[Acyl-Carrier-Protein] Reductase (Nadph) (N-C6:0) (EC 1.3.1.10, 1.3.1.39, 2.3.1.85), encoded by ami:Amir_4851.
- 2 H+ + R-3-hydroxypalmitoyl-acyl-carrierprotein- <=> H2O + (2E)-Hexadecenoyl-[acp] in the cytosol. Fatty-Acid Synthase (EC 2.3.1.85, 2.3.1.86, 4.2.1.61), encoded by ccn:H924_10500.
- NAD + hexadecanoyl-acp <=> (2E)-Hexadecenoyl-[acp] + NADH + H+ in the cytosol. 2enoyl-acp reductase (c16:0) (EC 1.3.1.9, 2.3.1.86), encoded by ccn:H924_10500 or ami:Amir_4851.
- NADPH + H+ + (2E)-Hexadecenoyl-[acp] <=> NADP + hexadecanoyl-acp in the cytosol. Hexadecanoyl-[Acyl-Carrier Protein:Malonyl-Coa (EC 1.3.1.10, 2.3.1.85), encoded by ami:Amir_4851.
- (R)-3-Hydroxydecanoyl-[acyl-carrier protein] <=> H2O + H+ + (2E)-Decenoyl-[acp] in the cytosol. Fatty-Acid Synthase (EC 2.3.1.85, 2.3.1.86, 4.2.1.58), encoded by ccn:H924_10500.
- NAD + Decanoyl-ACP <=> (2E)-Decenoyl-[acp] + NADH + 2 H+ in the cytosol. 2enoyl-acp reductase (c10:0) (EC 1.3.1.9, 2.3.1.86), encoded by ccn:H924_10500 or ami:Amir_4851.
- NADPH + 2 H+ + (2E)-Decenoyl-[acp] <=> NADP + Decanoyl-ACP in the cytosol. Enoyl-[Acyl-Carrier-Protein] Reductase (Nadph) (N-C10:0) (EC 1.3.1.10, 2.3.1.85), encoded by ami:Amir_4851.
- (R)-3-Hydroxybutanoyl-[acyl-carrier protein] <=> H2O + But-2-enoyl-[acyl-carrier protein] in the cytosol. Crotonoyl-[Acyl-Carrier-Protein] Hydratase (EC 4.2.1.58), encoded by ccn:H924_10500.
- NAD + Butyryl-ACP <=> But-2-enoyl-[acyl-carrier protein] + NADH + 2 H+ in the cytosol. 2enoyl-acp reductase (c4:0) (EC 1.3.1.9, 2.3.1.86), encoded by ccn:H924_10500 or ami:Amir_4851.
- NADPH + 2 H+ + But-2-enoyl-[acyl-carrier protein] <=> NADP + Butyryl-ACP in the cytosol. Enoyl-[Acyl-Carrier-Protein] Reductase (Nadph) (N-C4:0) (EC 1.3.1.10), encoded by ami:Amir_4851.
- D-3-Hydroxydodecanoyl-[acp] <=> H2O + (2E)-Dodecenoyl-[acp] in the cytosol. Fatty-Acid Synthase (EC 2.3.1.85, 2.3.1.86, 4.2.1.58), encoded by ccn:H924_10500.
- NAD + Dodecanoyl-ACP <=> (2E)-Dodecenoyl-[acp] + NADH + 2 H+ in the cytosol. Trans Dodec-2-Enoyl-[Acp] Reductase (EC 1.3.1.9, 2.3.1.86), encoded by ccn:H924_10500 or ami:Amir_4851.
- NADPH + 2 H+ + (2E)-Dodecenoyl-[acp] <=> NADP + Dodecanoyl-ACP in the cytosol. Enoyl-[Acyl-Carrier-Protein] Reductase (Nadph) (N-C12:0) (EC 1.3.1.10, 1.3.1.39, 2.3.1.85), encoded by ami:Amir_4851.